One subsystem of BiGGr 562_54940, a genome-scale metabolic model of Escherichia coli (genome 562.54940): 128 reactions and 84 genes.
The model file names no subsystems; reactions are grouped by the subsystem or pathway that their identifiers have in BiGG, VMH, KEGG or MetaCyc, so a group may be only a fragment of its pathway.

1. Ap5A hydrolase, EC 3.6.1.61
   P(1),P(5)-bis(5'-adenosyl) pentaphosphate(5-) + H2O => ADP(3-) + ATP(4-) + 2 hydron  (cytosol)
   Genes: FKEICJCK_00046

2. nucleoside-diphosphate kinase (ATP:dGDP), EC 2.7.4.6
   ATP(4-) + dGDP(3-) <=> ADP(3-) + dGTP(4-)  (cytosol)
   Genes: FKEICJCK_00447 or FKEICJCK_02504

3. nucleoside-diphosphate kinase (ATP:dUDP), EC 2.7.4.6
   ATP(4-) + dUDP(3-) <=> ADP(3-) + dUTP(4-)  (cytosol)
   Genes: FKEICJCK_00447 or FKEICJCK_02504

4. nucleoside-diphosphate kinase (ATP:dADP), EC 2.7.4.6
   ATP(4-) + dADP(3-) <=> ADP(3-) + dATP(4-)  (cytosol)
   Genes: FKEICJCK_00447 or FKEICJCK_02504

5. adentylate kinase (ITP)
   adenosine 5'-monophosphate(2-) + ITP(4-) <=> ADP(3-) + IDP(3-)  (cytosol)
   Genes: FKEICJCK_00447

6. UMP kinase, EC 2.7.4.14, 2.7.4.22, 2.7.4.4
   ATP(4-) + uridine 5'-monophosphate(2-) <=> ADP(3-) + UDP(3-)  (cytosol)
   Genes: FKEICJCK_00884 or FKEICJCK_00163

7. nucleoside-diphosphate kinase (ATP:dCDP), EC 2.7.4.6
   ATP(4-) + dCDP(3-) <=> ADP(3-) + dCTP(4-)  (cytosol)
   Genes: FKEICJCK_00447 or FKEICJCK_02504

8. adenylate kinase, EC 2.7.4.3
   adenosine 5'-monophosphate(2-) + ATP(4-) <=> 2 ADP(3-)  (cytosol)
   Genes: FKEICJCK_00447

9. nucleoside-diphosphate kinase (ATP:UDP), EC 2.7.4.6
   ATP(4-) + UDP(3-) <=> ADP(3-) + UTP(4-)  (cytosol)
   Genes: FKEICJCK_00447 or FKEICJCK_02504

10. nucleoside-diphosphate kinase (ATP:CDP), EC 2.7.4.6
   ATP(4-) + CDP(3-) <=> ADP(3-) + CTP(4-)  (cytosol)
   Genes: FKEICJCK_02504 or FKEICJCK_00447

11. nucleoside-diphosphate kinase (ATP:dTDP), EC 2.7.4.6
   ATP(4-) + dTDP(3-) <=> ADP(3-) + dTTP(4-)  (cytosol)
   Genes: FKEICJCK_00447 or FKEICJCK_02504

12. deoxyguanylate kinase (dGMP:ATP), EC 2.7.4.12, 2.7.4.13, 2.7.4.8
   ATP(4-) + 2'-deoxyguanosine 5'-monophosphate(2-) <=> ADP(3-) + dGDP(3-)  (cytosol)
   Genes: FKEICJCK_03626

13. dTMP kinase, EC 2.7.4.12, 2.7.4.13, 2.7.4.9
   ATP(4-) + dTMP(2-) <=> ADP(3-) + dTDP(3-)  (cytosol)
   Genes: FKEICJCK_01070

14. nucleoside-diphosphate kinase (ATP:GDP), EC 2.7.4.6
   ATP(4-) + GDP(3-) <=> ADP(3-) + GTP(4-)  (cytosol)
   Genes: FKEICJCK_00447 or FKEICJCK_02504

15. adentylate kinase (GTP), EC 2.7.4.10, 2.7.4.4
   adenosine 5'-monophosphate(2-) + GTP(4-) <=> ADP(3-) + GDP(3-)  (cytosol)
   Genes: FKEICJCK_00447

16. cytidylate kinase (CMP), EC 2.7.4.14, 2.7.4.25
   ATP(4-) + cytidine 5'-monophosphate(2-) <=> ADP(3-) + CDP(3-)  (cytosol)
   Genes: FKEICJCK_00884

17. cytidylate kinase (dCMP), EC 2.7.4.13, 2.7.4.14, 2.7.4.25
   ATP(4-) + 2'-deoxycytosine 5'-monophosphate(2-) <=> ADP(3-) + dCDP(3-)  (cytosol)
   Genes: FKEICJCK_00884

18. guanylate kinase (GMP:ATP), EC 2.7.4.8
   ATP(4-) + guanosine 5'-monophosphate(2-) <=> ADP(3-) + GDP(3-)  (cytosol)
   Genes: FKEICJCK_03626

19. deoxyadenylate kinase, EC 2.7.4.11, 2.7.4.13, 2.7.4.3
   ATP(4-) + 2'-deoxyadenosine 5'-monophosphate(2-) <=> ADP(3-) + dADP(3-)  (cytosol)
   Genes: FKEICJCK_00447

20. nucleoside-diphosphatase (GDP), EC 3.6.1.42, 3.6.1.5, 3.6.1.6
   GDP(3-) + H2O => guanosine 5'-monophosphate(2-) + hydron + phosphate  (cytosol)
   Genes: FKEICJCK_01106 or FKEICJCK_03592

21. 5'-nucleotidase (GMP), EC 3.1.3.5
   guanosine 5'-monophosphate(2-) + H2O => guanosine + phosphate  (cytosol)
   Genes: FKEICJCK_02725 or FKEICJCK_03370 or FKEICJCK_02342 or FKEICJCK_00647

22. purine-nucleoside phosphorylase (Guanosine), EC 2.4.2.1, 2.4.2.15
   guanosine + phosphate <=> guanine + alpha-D-ribose 1-phosphate(2-)  (cytosol)
   Genes: FKEICJCK_02389 or FKEICJCK_04374

23. guanine phosphoribosyltransferase, EC 2.4.2.22, 2.4.2.7, 2.4.2.8
   guanine + 5-O-phosphonato-alpha-D-ribofuranosyl diphosphate(5-) => guanosine 5'-monophosphate(2-) + diphosphate(3-)  (cytosol)
   Genes: FKEICJCK_00118 or FKEICJCK_00233

24. nicotinate-nucleotide adenylyltransferase, EC 2.7.7.1, 2.7.7.18
   ATP(4-) + hydron + nicotinate D-ribonucleotide(2-) <=> deamido-NAD(2-) + diphosphate(3-)  (cytosol)
   Genes: FKEICJCK_00615

25. purine-nucleoside phosphorylase (Deoxyguanosine), EC 2.4.2.1, 2.4.2.4
   2'-deoxyguanosine + phosphate <=> 2-deoxy-alpha-D-ribose 1-phosphate(2-) + guanine  (cytosol)
   Genes: FKEICJCK_02389 or FKEICJCK_04374

26. thymidine phosphorylase, EC 2.4.2.2, 2.4.2.4
   phosphate + thymidine <=> 2-deoxy-alpha-D-ribose 1-phosphate(2-) + thymine  (cytosol)
   Genes: FKEICJCK_04372

27. purine-nucleoside phosphorylase (Deoxyinosine), EC 2.4.2.1, 2.4.2.4
   2'-deoxyinosine + phosphate <=> 2-deoxy-alpha-D-ribose 1-phosphate(2-) + hypoxanthine  (cytosol)
   Genes: FKEICJCK_04374 or FKEICJCK_02389

28. hypoxanthine phosphoribosyltransferase (Hypoxanthine), EC 2.4.2.8
   hypoxanthine + 5-O-phosphonato-alpha-D-ribofuranosyl diphosphate(5-) => IMP(2-) + diphosphate(3-)  (cytosol)
   Genes: FKEICJCK_00233 or FKEICJCK_00118

29. 5'-nucleotidase (IMP), EC 3.1.3.5, 3.1.3.99
   H2O + IMP(2-) => inosine + phosphate  (cytosol)
   Genes: FKEICJCK_02725 or FKEICJCK_03370

30. purine-nucleoside phosphorylase (Inosine), EC 2.4.2.1, 2.4.2.15
   inosine + phosphate <=> hypoxanthine + alpha-D-ribose 1-phosphate(2-)  (cytosol)
   Genes: FKEICJCK_02389 or FKEICJCK_04374

31. hypoxanthine dehydrogenase, EC 1.17.1.4
   H2O + hypoxanthine + NAD(1-) => hydron + NADH(2-) + 7H-xanthine  (cytosol)
   Genes: FKEICJCK_02848 and FKEICJCK_02849 and FKEICJCK_02850

32. Adenosine deaminase, EC 3.5.4.4
   adenosine + H2O + hydron => inosine + ammonium  (cytosol)
   Genes: FKEICJCK_01602

33. insosine kinase, EC 2.7.1.73
   ATP(4-) + inosine => ADP(3-) + hydron + IMP(2-)  (cytosol)
   Genes: FKEICJCK_00450

34. Deoxyadenosine deaminase, EC 3.5.4.4
   2'-deoxyadenosine + H2O + hydron => 2'-deoxyinosine + ammonium  (cytosol)
   Genes: FKEICJCK_01602

35. adenine deaminase, EC 3.5.4.2
   adenine + H2O + hydron => hypoxanthine + ammonium  (cytosol)
   Genes: FKEICJCK_03644

36. cytidine deaminase, EC 3.5.4.5
   cytidine + H2O + hydron => ammonium + uridine  (cytosol)
   Genes: FKEICJCK_02121

37. pyrimidine-nucleoside phosphorylase (uracil), EC 2.4.2.2, 2.4.2.3
   phosphate + uridine <=> alpha-D-ribose 1-phosphate(2-) + uracil  (cytosol)
   Genes: FKEICJCK_03807

38. purine-nucleoside phosphorylase (Adenosine), EC 2.4.2.1
   adenosine + phosphate <=> adenine + alpha-D-ribose 1-phosphate(2-)  (cytosol)
   Genes: FKEICJCK_04374

39. adenine phosphoribosyltransferase, EC 2.4.2.7, 2.4.2.8
   adenine + 5-O-phosphonato-alpha-D-ribofuranosyl diphosphate(5-) => adenosine 5'-monophosphate(2-) + diphosphate(3-)  (cytosol)
   Genes: FKEICJCK_00442

40. 5'-nucleotidase (AMP), EC 3.1.3.5
   adenosine 5'-monophosphate(2-) + H2O => adenosine + phosphate  (cytosol)
   Genes: FKEICJCK_02725 or FKEICJCK_02342 or FKEICJCK_03370 or FKEICJCK_00647

41. adenosine kinase, EC 2.7.1.20, 2.7.1.74
   adenosine + ATP(4-) => ADP(3-) + adenosine 5'-monophosphate(2-) + hydron  (cytosol)
   Genes: FKEICJCK_00447

42. AMP nucleosidase, EC 3.2.2.4
   adenosine 5'-monophosphate(2-) + H2O => adenine + D-ribofuranose 5-phosphate(2-)  (cytosol)
   Genes: FKEICJCK_01960

43. deoxycytidine deaminase, EC 3.5.4.5
   2'-deoxycytidine + H2O + hydron => 2'-deoxyuridine + ammonium  (cytosol)
   Genes: FKEICJCK_02121

44. deoxyuridine kinase (ATP:Deoxyuridine), EC 2.7.1.145, 2.7.1.21
   ATP(4-) + 2'-deoxyuridine => ADP(3-) + dUMP(2-) + hydron  (cytosol)
   Genes: FKEICJCK_01212

45. thymidylate synthase, EC 2.1.1.45
   dUMP(2-) + (6R)-5,10-methylenetetrahydrofolate(2-) => dihydrofolate(2-) + dTMP(2-)  (cytosol)
   Genes: FKEICJCK_02808

46. 5'-nucleotidase (dTMP), EC 3.1.3.35, 3.1.3.5, 3.1.3.89
   dTMP(2-) + H2O => phosphate + thymidine  (cytosol)
   Genes: FKEICJCK_02725 or FKEICJCK_04363 or FKEICJCK_02273 or FKEICJCK_02342

47. thymidine kinase (ATP:thymidine), EC 2.7.1.145, 2.7.1.21
   ATP(4-) + thymidine => ADP(3-) + dTMP(2-) + hydron  (cytosol)
   Genes: FKEICJCK_01212

48. dCTP deaminase, EC 3.5.4.13
   dCTP(4-) + H2O + hydron => dUTP(4-) + ammonium  (cytosol)
   Genes: FKEICJCK_02043

49. dUTP diphosphatase, EC 3.6.1.-, 3.6.1.23, 3.6.1.9
   dUTP(4-) + H2O => dUMP(2-) + hydron + diphosphate(3-)  (cytosol)
   Genes: FKEICJCK_03618 or FKEICJCK_02231

50. 5'-nucleotidase (dUMP), EC 3.1.3.5, 3.1.3.89
   dUMP(2-) + H2O => 2'-deoxyuridine + phosphate  (cytosol)
   Genes: FKEICJCK_02725 or FKEICJCK_04363 or FKEICJCK_02273 or FKEICJCK_02342

51. dihydrouracil dehydrogenase (NAD), EC 1.3.1.1
   5,6-dihydrouracil + NAD(1-) <=> hydron + NADH(2-) + uracil  (cytosol)
   Genes: FKEICJCK_02125 and FKEICJCK_02124

52. 3-aminoacrylate hydrolase, EC 3.5.1.-
   (Z)-3-aminoacrylate + H2O + hydron => 3-oxopropanoate + ammonium  (cytosol)
   Genes: FKEICJCK_00984

53. malonic semialdehyde reductase, EC 1.1.1.-, 1.1.1.298
   hydron + 3-oxopropanoate + NADPH(4-) => 3-hydroxypropionate + NADP(3-)  (cytosol)
   Genes: FKEICJCK_00983 or FKEICJCK_01518

54. Pyruvate Kinase (Anaerobic, CTP forming), EC 2.7.1.40
   CDP(3-) + hydron + phosphonatoenolpyruvate => CTP(4-) + pyruvate  (cytosol)
   Genes: FKEICJCK_01836

55. Nucleoside triphosphate pyrophosphorylase (ctp), EC 3.6.1.65, 3.6.1.8, 3.6.1.9
   CTP(4-) + H2O => cytidine 5'-monophosphate(2-) + hydron + diphosphate(3-)  (cytosol)
   Genes: FKEICJCK_01741 or FKEICJCK_02762

56. 5'-nucleotidase (CMP), EC 3.1.3.5, 3.1.3.91
   cytidine 5'-monophosphate(2-) + H2O => cytidine + phosphate  (cytosol)
   Genes: FKEICJCK_02725 or FKEICJCK_00647

57. cytidine kinase (ATP), EC 2.7.1.213, 2.7.1.48
   ATP(4-) + cytidine => ADP(3-) + cytidine 5'-monophosphate(2-) + hydron  (cytosol)
   Genes: FKEICJCK_02044

58. CMP nucleosidase, EC 3.2.2.10
   cytidine 5'-monophosphate(2-) + H2O => cytosine + D-ribofuranose 5-phosphate(2-)  (cytosol)

59. Cytosine deaminase, EC 3.5.4.1
   cytosine + H2O + hydron => ammonium + uracil  (cytosol)
   Genes: GAP

60. uracil phosphoribosyltransferase, EC 2.4.2.9
   5-O-phosphonato-alpha-D-ribofuranosyl diphosphate(5-) + uracil => diphosphate(3-) + uridine 5'-monophosphate(2-)  (cytosol)
   Genes: FKEICJCK_02483

61. 5'-nucleotidase (UMP), EC 3.1.3.5
   H2O + uridine 5'-monophosphate(2-) => phosphate + uridine  (cytosol)
   Genes: FKEICJCK_02725 or FKEICJCK_04363 or FKEICJCK_00647

62. uridine kinase (GTP:Uridine), EC 2.7.1.48
   GTP(4-) + uridine => GDP(3-) + hydron + uridine 5'-monophosphate(2-)  (cytosol)
   Genes: FKEICJCK_02044

63. Pyruvate Kinase (Anaerobic, GTP forming), EC 2.7.1.40
   GDP(3-) + hydron + phosphonatoenolpyruvate => GTP(4-) + pyruvate  (cytosol)
   Genes: FKEICJCK_01836

64. Nucleoside triphosphate tripolyhydrolase
   GTP(4-) + H2O => guanosine + triphosphate(4-)  (cytosol)
   Genes: FKEICJCK_00153

65. guanosine kinase, EC 2.7.1.73
   ATP(4-) + guanosine => ADP(3-) + guanosine 5'-monophosphate(2-) + hydron  (cytosol)
   Genes: FKEICJCK_00450

66. Ap4A synthetase, EC 2.7.7
   2 ATP(4-) + hydron => P(1),P(4)-bis(5'-adenosyl) tetraphosphate(4-) + diphosphate(3-)  (cytosol)
   Genes: FKEICJCK_04113

67. Ap4A hydrolase, EC 3.6.1.41
   P(1),P(4)-bis(5'-adenosyl) tetraphosphate(4-) + H2O => 2 ADP(3-) + 2 hydron  (cytosol)
   Genes: FKEICJCK_00046

68. Pyruvate Kinase (Anaerobic, UTP forming), EC 2.7.1.40
   hydron + phosphonatoenolpyruvate + UDP(3-) => pyruvate + UTP(4-)  (cytosol)
   Genes: FKEICJCK_01836

69. Nucleoside triphosphate pyrophosphorylase (utp), EC 3.6.1.8, 3.6.1.9
   H2O + UTP(4-) => hydron + diphosphate(3-) + uridine 5'-monophosphate(2-)  (cytosol)
   Genes: FKEICJCK_02762 or FKEICJCK_03218

70. Pyruvate Kinase (Anaerobic, dTTP forming)
   dTDP(3-) + hydron + phosphonatoenolpyruvate => dTTP(4-) + pyruvate  (cytosol)
   Genes: FKEICJCK_01836

71. Nucleoside triphosphate pyrophosphorylase (dttp), EC 3.6.1.19, 3.6.1.9
   dTTP(4-) + H2O => dTMP(2-) + hydron + diphosphate(3-)  (cytosol)
   Genes: FKEICJCK_02762 or FKEICJCK_02231 or FKEICJCK_03218

72. pyrimidine oxygenase
   hydron + NADH(2-) + dioxygen + uracil => NAD(1-) + ureidoperacrylic acid  (cytosol)
   Genes: FKEICJCK_00982 and FKEICJCK_00987

73. xanthine dehydrogenase, EC 1.17.1.4
   H2O + NAD(1-) + 7H-xanthine => hydron + NADH(2-) + 7H-purine-2,6,8-triol  (cytosol)
   Genes: FKEICJCK_02848 and FKEICJCK_02849 and FKEICJCK_02850

74. dATP amine hydrolysis (spontaneous)
   dATP(4-) + H2O + hydron => dITP(4-) + ammonium  (cytosol)
   Genes: none (spontaneous)

75. Nucleoside triphosphate pyrophosphorylase (ditp), EC 3.6.1.-, 3.6.1.66
   dITP(4-) + H2O => 2'-deoxyinosine 5'-phosphate(2-) + hydron + diphosphate(3-)  (cytosol)
   Genes: FKEICJCK_02932

76. 5'-nucleotidase (dIMP)
   2'-deoxyinosine 5'-phosphate(2-) + H2O => 2'-deoxyinosine + phosphate  (cytosol)
   Genes: FKEICJCK_02725 or FKEICJCK_02273 or FKEICJCK_03370 or FKEICJCK_02342

77. ATP amine hydrolysis (spontaneous), EC 3.5.4.17, 3.5.4.18
   ATP(4-) + H2O + hydron => ITP(4-) + ammonium  (cytosol)
   Genes: none (spontaneous)

78. nucleoside-triphosphatase (ITP), EC 3.6.1, 3.6.1.5
   H2O + ITP(4-) => hydron + IDP(3-) + phosphate  (cytosol)
   Genes: FKEICJCK_04147 or FKEICJCK_04385

79. GTP amine hydrolysis (spontaneous)
   GTP(4-) + H2O + hydron => ammonium + XTP(4-)  (cytosol)
   Genes: none (spontaneous)

80. nucleoside-triphosphatase (XTP), EC 3.6.1
   H2O + XTP(4-) => hydron + phosphate + XDP(3-)  (cytosol)
   Genes: FKEICJCK_04385

81. carbamate deaminase, EC 3.5.1.110, 4.2.1.104
   carbamate + 2 hydron => CO2 + ammonium  (cytosol)
   Genes: none (spontaneous)

82. nucleoside-triphosphatase (dITP)
   dITP(4-) + H2O => 2'-deoxyinosine 5'-diphosphate(3-) + hydron + phosphate  (cytosol)
   Genes: FKEICJCK_04385

83. peroxyaminoacrylate reductase
   NADH(2-) + (Z)-3-aminoperacrylic acid => (Z)-3-aminoacrylate + H2O + NAD(1-)  (cytosol)
   Genes: FKEICJCK_00985

84. peroxyureidoacrylate hydrolase, EC 3.5.1.110
   H2O + ureidoperacrylic acid => carbamate + hydron + (Z)-3-aminoperacrylic acid  (cytosol)
   Genes: FKEICJCK_00986

85. nucleoside-triphosphatase (GTP), EC 3.6.1.15, 3.6.1.5, 3.6.5.1
   GTP(4-) + H2O => GDP(3-) + hydron + phosphate  (cytosol)
   Genes: FKEICJCK_04147 or FKEICJCK_04340 or FKEICJCK_02707 or FKEICJCK_02899 or FKEICJCK_02152 or FKEICJCK_03567 or FKEICJCK_04159

86. diguanylate cyclase
   2 GTP(4-) => c-di-GMP(2-) + 2 diphosphate(3-)  (cytosol)
   Genes: FKEICJCK_01320 or FKEICJCK_01775 or FKEICJCK_01514 or FKEICJCK_01001 or FKEICJCK_01469 or (FKEICJCK_02045 and FKEICJCK_00360 and FKEICJCK_01934)

87. nucleoside-triphosphatase (CTP), EC 3.6.1.15, 3.6.1.5
   CTP(4-) + H2O => CDP(3-) + hydron + phosphate  (cytosol)
   Genes: FKEICJCK_04147

88. nucleoside-diphosphatase (CDP), EC 3.6.1.5, 3.6.1.6
   CDP(3-) + H2O => cytidine 5'-monophosphate(2-) + hydron + phosphate  (cytosol)
   Genes: FKEICJCK_03592

89. purine-nucleoside phosphorylase (Xanthosine), EC 2.4.2.-, 2.4.2.1
   phosphate + xanthosine <=> alpha-D-ribose 1-phosphate(2-) + 7H-xanthine  (cytosol)
   Genes: FKEICJCK_02389

90. xanthine phosphoribosyltransferase, EC 2.4.2.22, 2.4.2.8
   5-O-phosphonato-alpha-D-ribofuranosyl diphosphate(5-) + 7H-xanthine => diphosphate(3-) + 5'-xanthylate(2-)  (cytosol)
   Genes: FKEICJCK_00233

91. 5'-nucleotidase (XMP), EC 3.1.3.5
   H2O + 5'-xanthylate(2-) => phosphate + xanthosine  (cytosol)
   Genes: FKEICJCK_02725

92. Xanthosine hydrolase, EC 3.2.2.1
   H2O + xanthosine => D-ribofuranose + 7H-xanthine  (cytosol)
   Genes: FKEICJCK_00027

93. Inosine hydrolase, EC 3.2.2.1, 3.2.2.2, 3.2.2.8
   H2O + inosine => hypoxanthine + D-ribofuranose  (cytosol)
   Genes: FKEICJCK_00027

94. Nucleoside triphosphate pyrophosphorylase (dctp), EC 3.6.1.12, 3.6.1.65, 3.6.1.9
   dCTP(4-) + H2O => 2'-deoxycytosine 5'-monophosphate(2-) + hydron + diphosphate(3-)  (cytosol)
   Genes: FKEICJCK_02231 or FKEICJCK_02762 or FKEICJCK_01741

95. 5'-nucleotidase (dCMP), EC 3.1.3.5, 3.1.3.89
   2'-deoxycytosine 5'-monophosphate(2-) + H2O => 2'-deoxycytidine + phosphate  (cytosol)
   Genes: FKEICJCK_02725 or FKEICJCK_02273 or FKEICJCK_02342

96. nucleoside-diphosphatase (UDP), EC 3.1.3.2, 3.6.1.5, 3.6.1.6
   H2O + UDP(3-) => hydron + phosphate + uridine 5'-monophosphate(2-)  (cytosol)
   Genes: FKEICJCK_03592

97. Nucleoside triphosphate pyrophosphorylase (datp), EC 3.6.1.19, 3.6.1.9
   dATP(4-) + H2O => 2'-deoxyadenosine 5'-monophosphate(2-) + hydron + diphosphate(3-)  (cytosol)
   Genes: FKEICJCK_01847 or FKEICJCK_02762

98. 5'-nucleotidase (dAMP), EC 3.1.3.5, 3.1.3.89
   2'-deoxyadenosine 5'-monophosphate(2-) + H2O => 2'-deoxyadenosine + phosphate  (cytosol)
   Genes: FKEICJCK_02725 or FKEICJCK_02273 or FKEICJCK_02342

99. Nucleoside triphosphate pyrophosphorylase (dgtp), EC 3.6.1.-, 3.6.1.19, 3.6.1.9
   dGTP(4-) + H2O => 2'-deoxyguanosine 5'-monophosphate(2-) + hydron + diphosphate(3-)  (cytosol)
   Genes: FKEICJCK_00094 or FKEICJCK_02762

100. 5'-nucleotidase (dGMP), EC 3.1.3.5, 3.1.3.89
   2'-deoxyguanosine 5'-monophosphate(2-) + H2O => 2'-deoxyguanosine + phosphate  (cytosol)
   Genes: FKEICJCK_02725 or FKEICJCK_02273 or FKEICJCK_03370 or FKEICJCK_02342

101. Nucleoside triphosphate tripolyhydrolase, EC 3.1.5.1
   dGTP(4-) + H2O => 2'-deoxyguanosine + triphosphate(4-)  (cytosol)
   Genes: FKEICJCK_00153

102. Nucleoside triphosphate pyrophosphorylase (atp), EC 3.6.1.8, 3.6.1.9
   ATP(4-) + H2O => adenosine 5'-monophosphate(2-) + hydron + diphosphate(3-)  (cytosol)
   Genes: FKEICJCK_02762 or FKEICJCK_00879

103. adenylate cyclase, EC 4.6.1.1
   ATP(4-) => 3',5'-cyclic AMP(1-) + diphosphate(3-)  (cytosol)
   Genes: FKEICJCK_03783

104. 3',5'-cyclic-nucleotide phosphodiesterase, EC 3.1.4.17, 3.1.4.53
   3',5'-cyclic AMP(1-) + H2O => adenosine 5'-monophosphate(2-) + hydron  (cytosol)
   Genes: FKEICJCK_01468 or FKEICJCK_03007

105. Gp4G hydrolase
   P(1),P(4)-bis(5'-guanosyl) tetraphosphate(4-) + H2O => 2 GDP(3-) + 2 hydron  (cytosol)
   Genes: FKEICJCK_00046

106. nucleoside-triphosphatase (GTP) (periplasm), EC 3.6.1.15, 3.6.1.5, 3.6.5.1
   GTP(4-) + H2O => GDP(3-) + hydron + phosphate  (periplasm)
   Genes: FKEICJCK_00955

107. 5'-nucleotidase (dGMP), EC 3.1.3.5, 3.1.3.89
   2'-deoxyguanosine 5'-monophosphate(2-) + H2O => 2'-deoxyguanosine + phosphate  (periplasm)
   Genes: FKEICJCK_04036 or FKEICJCK_00453

108. 2',3'-cyclic-nucleotide phosphodiesterase (UMP) (periplasm), EC 3.1.4.16
   2',3'-cyclic UMP(1-) + H2O => 3'-UMP(2-) + hydron  (periplasm)
   Genes: FKEICJCK_04199

109. 3'-nucleotidase (UMP) (periplasm), EC 3.1.3.6
   3'-UMP(2-) + H2O => phosphate + uridine  (periplasm)
   Genes: FKEICJCK_04199 or FKEICJCK_00358

110. 2',3'-cyclic-nucleotide phosphodiesterase (CMP) (periplasm), EC 3.1.4.16
   2',3'-cyclic CMP(1-) + H2O => 3'-CMP(2-) + hydron  (periplasm)
   Genes: FKEICJCK_04199

111. 3'-nucleotidase (CMP) (periplasm), EC 3.1.3.6
   3'-CMP(2-) + H2O => cytidine + phosphate  (periplasm)
   Genes: FKEICJCK_04199 or FKEICJCK_00358 or FKEICJCK_00358

112. 2',3'-cyclic-nucleotide phosphodiesterase (GMP) (periplasm), EC 3.1.4.16
   2',3'-cyclic GMP(1-) + H2O => guanosine 3'-monophosphate(2-) + hydron  (periplasm)
   Genes: FKEICJCK_04199

113. 3'-nucleotidase (GMP) (periplasm), EC 3.1.3.6
   guanosine 3'-monophosphate(2-) + H2O => guanosine + phosphate  (periplasm)
   Genes: FKEICJCK_04199 or FKEICJCK_00358

114. 5'-nucleotidase (XMP), EC 3.1.3.5
   H2O + 5'-xanthylate(2-) => phosphate + xanthosine  (periplasm)
   Genes: FKEICJCK_04036 or FKEICJCK_00453

115. 5'-nucleotidase (dUMP), EC 3.1.3.5, 3.1.3.89
   dUMP(2-) + H2O => 2'-deoxyuridine + phosphate  (periplasm)
   Genes: FKEICJCK_00453 or FKEICJCK_04036

116. 5'-nucleotidase (UMP), EC 3.1.3.5
   H2O + uridine 5'-monophosphate(2-) => phosphate + uridine  (periplasm)
   Genes: FKEICJCK_04036 or FKEICJCK_00453 or FKEICJCK_00358

117. 5'-nucleotidase (dCMP), EC 3.1.3.5, 3.1.3.89
   2'-deoxycytosine 5'-monophosphate(2-) + H2O => 2'-deoxycytidine + phosphate  (periplasm)
   Genes: FKEICJCK_00453 or FKEICJCK_04036

118. 5'-nucleotidase (CMP), EC 3.1.3.5, 3.1.3.91
   cytidine 5'-monophosphate(2-) + H2O => cytidine + phosphate  (periplasm)
   Genes: FKEICJCK_00453 or FKEICJCK_04036 or FKEICJCK_00358

119. 5'-nucleotidase (dTMP), EC 3.1.3.35, 3.1.3.5, 3.1.3.89
   dTMP(2-) + H2O => phosphate + thymidine  (periplasm)
   Genes: FKEICJCK_04036 or FKEICJCK_00453

120. 5'-nucleotidase (dAMP), EC 3.1.3.5, 3.1.3.89
   2'-deoxyadenosine 5'-monophosphate(2-) + H2O => 2'-deoxyadenosine + phosphate  (periplasm)
   Genes: FKEICJCK_00453 or FKEICJCK_04036

121. 5'-nucleotidase (AMP), EC 3.1.3.5
   adenosine 5'-monophosphate(2-) + H2O => adenosine + phosphate  (periplasm)
   Genes: FKEICJCK_00453 or FKEICJCK_04036 or FKEICJCK_00358

122. 5'-nucleotidase (GMP), EC 3.1.3.5
   guanosine 5'-monophosphate(2-) + H2O => guanosine + phosphate  (periplasm)
   Genes: FKEICJCK_00453 or FKEICJCK_04036 or FKEICJCK_00358

123. 5'-nucleotidase (dIMP) (periplasm)
   2'-deoxyinosine 5'-phosphate(2-) + H2O => 2'-deoxyinosine + phosphate  (periplasm)
   Genes: FKEICJCK_00453 or FKEICJCK_04036

124. 2',3'-cyclic-nucleotide phosphodiesterase (AMP) (periplasm), EC 3.1.4.16
   2',3'-cyclic AMP(1-) + H2O => 3'-AMP(2-) + hydron  (periplasm)
   Genes: FKEICJCK_04199

125. 3'-nucleotidase (AMP) (periplasm), EC 3.1.3.6
   3'-AMP(2-) + H2O => adenosine + phosphate  (periplasm)
   Genes: FKEICJCK_04199 or FKEICJCK_00358

126. 5'-nucleotidase (IMP), EC 3.1.3.5, 3.1.3.99
   H2O + IMP(2-) => inosine + phosphate  (periplasm)
   Genes: FKEICJCK_00453 or FKEICJCK_04036

127. 3',5'-cyclic-nucleotide phosphodiesterase, EC 3.1.4.17, 3.1.4.35
   3',5'-cyclic GMP(1-) + H2O => guanosine 5'-monophosphate(2-) + hydron  (cytosol)
   Genes: FKEICJCK_01468

128. linear diguanylate phosphodiesterase
   pGpG(3-) + H2O => 2 guanosine 5'-monophosphate(2-) + hydron  (cytosol)
   Genes: FKEICJCK_01264

Genes: FKEICJCK_00233, FKEICJCK_00118, FKEICJCK_00447, FKEICJCK_02504, FKEICJCK_03807, FKEICJCK_01106, FKEICJCK_03592, FKEICJCK_04372, FKEICJCK_00094, FKEICJCK_02762, FKEICJCK_02044, FKEICJCK_00153, FKEICJCK_04374, FKEICJCK_02389, FKEICJCK_02808, FKEICJCK_01212, FKEICJCK_00450, FKEICJCK_02725, FKEICJCK_04363, FKEICJCK_00647, FKEICJCK_02273, FKEICJCK_02342, FKEICJCK_00884, FKEICJCK_00163, FKEICJCK_02483, FKEICJCK_03370, FKEICJCK_00442, FKEICJCK_01602, FKEICJCK_03644, FKEICJCK_03626, FKEICJCK_01070, FKEICJCK_01960, FKEICJCK_02231, FKEICJCK_01741, FKEICJCK_00879, FKEICJCK_03218, FKEICJCK_02121, FKEICJCK_02043, FKEICJCK_00615, FKEICJCK_00046, FKEICJCK_03783, FKEICJCK_04147, FKEICJCK_04340, FKEICJCK_02707, FKEICJCK_02899, FKEICJCK_02152, FKEICJCK_03567, FKEICJCK_04159, FKEICJCK_00955, FKEICJCK_04036, FKEICJCK_00453, FKEICJCK_04199, FKEICJCK_00358, FKEICJCK_02932, FKEICJCK_00027, FKEICJCK_01847, FKEICJCK_02848, FKEICJCK_02849, FKEICJCK_02850, FKEICJCK_03618, FKEICJCK_01468, FKEICJCK_03007, FKEICJCK_04385, FKEICJCK_02125, FKEICJCK_02124, FKEICJCK_01320, FKEICJCK_01775, FKEICJCK_01514, FKEICJCK_01001, FKEICJCK_01469, FKEICJCK_02045, FKEICJCK_00360, FKEICJCK_01934, FKEICJCK_00984, FKEICJCK_01264, FKEICJCK_00983, FKEICJCK_01518, FKEICJCK_01836, FKEICJCK_00986, FKEICJCK_04113, FKEICJCK_00985, FKEICJCK_00982, FKEICJCK_00987, GAP

Subsystem: Nucleotide Salvage Pathway